Cofactor and Prosthetic Group Biosynthesis in an organism or community that the file does not name
Subsystem of SRR9274711.asm1 (Gibbons-Lab/2021_microbiome_course_data), a genome-scale metabolic model of an organism or community that the file does not name. It holds 87 reactions and 67 genes.
The model file names no subsystems; reactions are grouped by the subsystem or pathway that their identifiers have in BiGG, VMH, KEGG or MetaCyc, so a group may be only a fragment of its pathway.

1. 4-amino-4-deoxychorismate synthase (ADCS), EC 2.6.1.85
   Chorismate + L-Glutamine → 4-amino-4-deoxychorismate + L-Glutamate  (cytosol)
   Genes: k141_14_37 or k141_59_147 or (k141_14_37 and k141_59_147)

2. 4-aminobenzoate synthase (ADCL), EC 4.1.3.38
   4-amino-4-deoxychorismate → 4-Aminobenzoate + H+ + Pyruvate  (cytosol)
   Genes: k141_14_37

3. Dihydropteroate synthase (DHPS2), EC 2.5.1.15
   4-Aminobenzoate + 6-hydroxymethyl-dihydropterin pyrophosphate → Dihydropteroate + Diphosphate  (cytosol)
   Genes: k141_20_41

4. Dihydrofolate synthase (DHFS), EC 6.3.2.12, 6.3.2.17
   ATP + Dihydropteroate + L-Glutamate → ADP + 7,8-Dihydrofolate + H+ + Phosphate  (cytosol)
   Genes: k141_60_97

5. Dihydrofolate reductase (DHFR), EC 1.5.1.3
   7,8-Dihydrofolate + H+ + NADPH ⇌ NADP+ + 5,6,7,8-Tetrahydrofolate  (cytosol)
   Genes: k141_20_41 or k141_20_59 or k141_20_61

6. 1-deoxy-D-xylulose 5-phosphate synthase (DXPS), EC 2.2.1.7
   Glyceraldehyde 3-phosphate + H+ + Pyruvate → CO2 + 1-deoxy-D-xylulose 5-phosphate  (cytosol)
   Genes: k141_17_154

7. 1-deoxy-D-xylulose reductoisomerase (DXPRIi), EC 1.1.1.267
   1-deoxy-D-xylulose 5-phosphate + H+ + NADPH → 2-C-methyl-D-erythritol 4-phosphate + NADP+  (cytosol)
   Genes: k141_8_32

8. 2-C-methyl-D-erythritol 4-phosphate cytidylyltransferase (MEPCT), EC 2.7.7.60
   2-C-methyl-D-erythritol 4-phosphate + CTP + H+ → 4-(cytidine 5'-diphospho)-2-C-methyl-D-erythritol + Diphosphate  (cytosol)
   Genes: k141_1_176

9. 4-(cytidine 5'-diphospho)-2-C-methyl-D-erythritol kinase (CDPMEK), EC 2.7.1.148
   4-(cytidine 5'-diphospho)-2-C-methyl-D-erythritol + ATP → 2-phospho-4-(cytidine 5'-diphospho)-2-C-methyl-D-erythritol + ADP + H+  (cytosol)
   Genes: k141_14_107

10. 2-C-methyl-D-erythritol 2,4-cyclodiphosphate synthase (MECDPS), EC 4.6.1.12
   2-phospho-4-(cytidine 5'-diphospho)-2-C-methyl-D-erythritol → 2-C-methyl-D-erythritol 2,4-cyclodiphosphate + CMP  (cytosol)
   Genes: k141_17_22

11. 2C-methyl-D-erythritol 2,4 cyclodiphosphate dehydratase (MECDPDH2)
   2-C-methyl-D-erythritol 2,4-cyclodiphosphate + NADH → 1-hydroxy-2-methyl-2-(E)-butenyl 4-diphosphate + H2O + NAD+  (cytosol)
   Genes: k141_8_31

12. 1-hydroxy-2-methyl-2-(E)-butenyl 4-diphosphate reductase (dmpp) (DMPPS), EC 1.17.1.2
   1-hydroxy-2-methyl-2-(E)-butenyl 4-diphosphate + H+ + NADH → Dimethylallyl diphosphate + H2O + NAD+  (cytosol)
   Genes: k141_17_16 or k141_60_89

13. Dimethylallyltranstransferase (DMATT), EC 2.5.1.1
   Dimethylallyl diphosphate + Isopentenyl diphosphate → Geranyl diphosphate + Diphosphate  (cytosol)
   Genes: k141_60_15

14. Geranyltranstransferase (GRTT), EC 2.5.1.10
   Geranyl diphosphate + Isopentenyl diphosphate → Farnesyl diphosphate + Diphosphate  (cytosol)
   Genes: k141_60_15 or k141_8_28

15. Octaprenyl pyrophosphate synthase (OCTDPS), EC 2.5.1.90
   Farnesyl diphosphate + 5 Isopentenyl diphosphate → All-trans-Octaprenyl diphosphate + 5 Diphosphate  (cytosol)
   Genes: k141_60_15

16. 1,4-dihydroxy-2-naphthoate octaprenyltransferase (DHNAOT)
   1,4-Dihydroxy-2-naphthoate + All-trans-Octaprenyl diphosphate → 2-Demethylmenaquinone 8 + CO2 + H+ + Diphosphate  (cytosol)
   Genes: k141_20_72

17. 1,4-dihydroxy-2-naphthoate octaprenyltransferase (DHNAOT4), EC 2.5.1.74
   1,4-Dihydroxy-2-naphthoate + H+ + All-trans-Octaprenyl diphosphate → 2-Demethylmenaquinol 8 + CO2 + Diphosphate  (cytosol)
   Genes: k141_20_72

18. Undecaprenyl diphosphate synthase (UDCPDPS), EC 2.5.1.31
   Farnesyl diphosphate + 8 Isopentenyl diphosphate + H+ → 8 Diphosphate + Undecaprenyl diphosphate  (cytosol)
   Genes: k141_8_28

19. 1-hydroxy-2-methyl-2-(E)-butenyl 4-diphosphate reductase (ipdp) (IPDPS), EC 1.17.1.2
   1-hydroxy-2-methyl-2-(E)-butenyl 4-diphosphate + H+ + NADH → H2O + Isopentenyl diphosphate + NAD+  (cytosol)
   Genes: k141_17_16 or k141_60_89

20. Thiazole phosphate synthesis (THZPSN)
   ATP + L-Cysteine + 1-deoxy-D-xylulose 5-phosphate + L-Tyrosine → 4-Hydroxy-benzyl alcohol + 4-Methyl-5-(2-phosphoethyl)-thiazole + L-Alanine + AMP + CO2 + H2O + H+ + Diphosphate  (cytosol)
   Genes: k141_17_77 or k141_17_78 or k141_60_64 or (k141_17_77 and k141_17_78) or (k141_17_77 and k141_60_64) or (k141_17_78 and k141_60_64) or (k141_17_77 and k141_17_78 and k141_60_64)

21. Thiamine-phosphate diphosphorylase (TMPPP), EC 2.5.1.3
   2-Methyl-4-amino-5-hydroxymethylpyrimidine diphosphate + 4-Methyl-5-(2-phosphoethyl)-thiazole + H+ → Diphosphate + Thiamin monophosphate  (cytosol)
   Genes: k141_8_14 or k141_8_16

22. Thiamine-phosphate kinase (TMPK), EC 2.7.4.16
   ATP + Thiamin monophosphate → ADP + Thiamine diphosphate  (cytosol)

23. Thiamin pyrophosphatase (TDP), EC 3.6.1.-, 3.6.1.15
   H2O + Thiamine diphosphate → H+ + Phosphate + Thiamin monophosphate  (cytosol)
   Genes: k141_25_38

24. Alanine transaminase (ALATA_L2)
   L-Alanine + Pyridoxal 5'-phosphate → Pyridoxamine 5'-phosphate + Pyruvate  (cytosol)
   Genes: k141_17_56

25. Hypothetical enyme (HYPOE), EC 3.1.3.74
   H2O + Pyridoxamine 5'-phosphate → Phosphate + Pyridoxamine  (cytosol)

26. Pyridoxamine kinase (PYDAMK), EC 2.7.1.35
   ATP + Pyridoxamine → ADP + H+ + Pyridoxamine 5'-phosphate  (cytosol)
   Genes: k141_37_31

27. Glutamyl-tRNA synthetase (GLUTRS), EC 6.1.1.17, 6.1.1.24
   ATP + L-Glutamate + TRNA (Glu) → AMP + L-Glutamyl-tRNA(Glu) + Diphosphate  (cytosol)
   Genes: k141_10_4

28. Glutamyl-tRNA reductase (GLUTRR), EC 1.2.1.70
   L-Glutamyl-tRNA(Glu) + H+ + NADPH → L-Glutamate 1-semialdehyde + NADP+ + TRNA (Glu)  (cytosol)

29. Glutamate-1-semialdehyde aminotransferase (G1SAT), EC 5.4.3.8
   L-Glutamate 1-semialdehyde ⇌ 5-Amino-4-oxopentanoate  (cytosol)
   Genes: k141_14_75

30. GSEALD
   L-Glutamate 1-semialdehyde + H2O + NADP+ → L-Glutamate + 2 H+ + NADPH  (cytosol)

31. O-Phospho-4-hydroxy-L-threonine:2-oxoglutarate aminotransferase (OHPBAT), EC 2.6.1.52
   L-Glutamate + 2-Oxo-3-hydroxy-4-phosphobutanoate ⇌ 2-Oxoglutarate + O-Phospho-4-hydroxy-L-threonine  (cytosol)

32. 4-Hydroxy-L-threonine synthase (4HTHRS), EC 4.2.3.1
   H2O + O-Phospho-4-hydroxy-L-threonine → 4-Hydroxy-L-threonine + Phosphate  (cytosol)
   Genes: k141_17_57

33. Pyridoxal 5-phosphate synthase (PYDXS), EC 4.3.3.6
   Glyceraldehyde 3-phosphate + L-Glutamine + D-Ribulose 5-phosphate ⇌ L-Glutamate + 3 H2O + H+ + Phosphate + Pyridoxal 5'-phosphate  (cytosol)
   Genes: k141_17_167 or (k141_17_166 and k141_17_167)

34. D-alanine transaminase (ALATA_D2)
   D-Alanine + Pyridoxal 5'-phosphate → Pyridoxamine 5'-phosphate + Pyruvate  (cytosol)
   Genes: k141_17_56

35. Pyridoxal 5-phosphate phosphatase (PYDXPP), EC 3.1.3.74
   H2O + Pyridoxal 5'-phosphate → Phosphate + Pyridoxal  (cytosol)
   Genes: k141_48_22

36. 4-amino-2-methyl-5-phosphomethylpyrimidine synthetase (AMPMS2)
   5-amino-1-(5-phospho-D-ribosyl)imidazole + H2O + NAD+ → 4-Amino-2-methyl-5-phosphomethylpyrimidine + 2 Formate + 3 H+ + NADH  (cytosol)
   Genes: k141_8_14

37. Phosphomethylpyrimidine kinase (PMPK), EC 2.7.4.7
   4-Amino-2-methyl-5-phosphomethylpyrimidine + ATP → 2-Methyl-4-amino-5-hydroxymethylpyrimidine diphosphate + ADP  (cytosol)
   Genes: k141_37_31 or k141_8_16

38. L-aspartate oxidase (ASPO3)
   L-Aspartate + Ubiquinone-8 → H+ + Iminoaspartate + Ubiquinol-8  (cytosol)
   Genes: k141_60_66

39. Quinolinate synthase (QULNS), EC 2.5.1.72
   Dihydroxyacetone phosphate + Iminoaspartate → 2 H2O + Phosphate + Quinolinate  (cytosol)
   Genes: k141_60_67

40. Nicotinate-nucleotide diphosphorylase (carboxylating) (NNDPR), EC 2.4.2.19
   2 H+ + 5-Phospho-alpha-D-ribose 1-diphosphate + Quinolinate → CO2 + Nicotinate D-ribonucleotide + Diphosphate  (cytosol)
   Genes: k141_60_65

41. L-aspartate oxidase (ASPO4)
   L-Aspartate + Menaquinone 8 → H+ + Iminoaspartate + Menaquinol 8  (cytosol)
   Genes: k141_60_66

42. L-aspartate oxidase (ASPO5), EC 1.5.99
   L-Aspartate + Fumarate → H+ + Iminoaspartate + Succinate  (cytosol)
   Genes: k141_60_66

43. L-aspartate oxidase (ASPO6), EC 1.4.3.16
   L-Aspartate + O2 → Hydrogen peroxide + H+ + Iminoaspartate  (cytosol)
   Genes: k141_60_66

44. 1-Deoxy-D-xylulose kinase (DXYLK), EC 2.7.1
   ATP + 1-deoxy-D-xylulose → ADP + 1-deoxy-D-xylulose 5-phosphate + H+  (cytosol)
   Genes: k141_20_16

45. R01195 (FPRA)
   Reduced ferredoxin + H+ + NADP+ → Oxidized ferredoxin + NADPH  (cytosol)
   Genes: k141_10_73

46. GDP diphosphokinase (GDPDPK), EC 2.7.6.5
   ATP + GDP → AMP + H+ + Guanosine 3',5'-bis(diphosphate)  (cytosol)
   Genes: k141_60_2 or k141_60_36

47. Guanosine-3',5'-bis(diphosphate) 3'-diphosphatase (PPGPPDP), EC 3.1.7.2
   H2O + Guanosine 3',5'-bis(diphosphate) → GDP + Diphosphate  (cytosol)
   Genes: k141_60_2 or k141_60_36

48. Glutathione oxidoreductase (GTHOr), EC 1.8.1.7
   Oxidized glutathione + H+ + NADPH ⇌ 2 Reduced glutathione + NADP+  (cytosol)

49. Glutathione hydralase (periplasmic) (GTHRDHpp), EC 3.4.19.13
   Reduced glutathione + H2O → Cys Gly + L-Glutamate  (periplasm)

50. GTP cyclohydrolase I (GTPCI), EC 3.5.4.16
   GTP + H2O → 2-Amino-4-hydroxy-6-(erythro-1,2,3-trihydroxypropyl)dihydropteridine triphosphate + Formate + H+  (cytosol)
   Genes: k141_20_42

51. Dihydroneopterin triphosphate pyrophosphatase (DNTPPA), EC 3.6.1.67
   2-Amino-4-hydroxy-6-(erythro-1,2,3-trihydroxypropyl)dihydropteridine triphosphate + H2O → Dihydroneopterin monophosphate + H+ + Diphosphate  (cytosol)
   Genes: k141_14_129 or k141_14_16 or k141_17_177 or k141_1_21

52. Dihydroneopterin monophosphate dephosphorylase (DNMPPA), EC 3.6.1.-
   Dihydroneopterin monophosphate + H2O → Dihydroneopterin + Phosphate  (cytosol)
   Genes: k141_10_51 or k141_14_129 or k141_17_177 or k141_1_21

53. Dihydroneopterin aldolase reversible (DHNPA2r), EC 4.1.2.25
   Dihydroneopterin ⇌ 6-hydroxymethyl dihydropterin + Glycolaldehyde  (cytosol)
   Genes: k141_20_40

54. 6-hydroxymethyl-dihydropterin pyrophosphokinase (HPPK2), EC 2.7.6.3
   6-hydroxymethyl dihydropterin + ATP → 6-hydroxymethyl-dihydropterin pyrophosphate + AMP + H+  (cytosol)
   Genes: k141_20_41

55. GTP diphosphokinase (GTPDPK), EC 2.7.6.5
   ATP + GTP → AMP + Guanosine 3'-diphosphate 5'-triphosphate + H+  (cytosol)
   Genes: k141_60_2 or k141_60_36

56. Guanosine 3'-diphosphate 5'-triphosphate 3'-diphosphatase (GDPTPDP), EC 3.1.7.2
   Guanosine 3'-diphosphate 5'-triphosphate + H2O → GTP + Diphosphate  (cytosol)
   Genes: k141_60_2

57. Guanosine-5'-triphosphate,3'-diphosphate diphosphatase (GTPDPDP), EC 3.6.1.11, 3.6.1.40
   Guanosine 3'-diphosphate 5'-triphosphate + H2O → H+ + Phosphate + Guanosine 3',5'-bis(diphosphate)  (cytosol)
   Genes: k141_17_43 or k141_57_40

58. Hydroxyethylthiazole kinase (HETZK), EC 2.7.1.50
   4-Methyl-5-(2-hydroxyethyl)-thiazole + ATP → 4-Methyl-5-(2-phosphoethyl)-thiazole + ADP + H+  (cytosol)
   Genes: k141_8_13

59. Hydroxymethylpyrimidine kinase (ATP) (HMPK1), EC 2.7.1.49
   4-Amino-5-hydroxymethyl-2-methylpyrimidine + ATP → 4-Amino-2-methyl-5-phosphomethylpyrimidine + ADP + H+  (cytosol)
   Genes: k141_8_16

60. Lipoyl-adenylate protein ligase (LIPAMPL)
   Lipoyl-AMP → AMP + Lipoate (protein bound)  (cytosol)
   Genes: k141_29_48

61. L threonine kinase (LTHRK), EC 2.7.1.177
   ATP + L-Threonine → ADP + H+ + L-Threonine O-3-phosphate  (cytosol)
   Genes: k141_14_36 or k141_19_11

62. NAD diphosphatase (NADDP), EC 3.6.1.22, 3.6.1.9
   H2O + NAD+ → AMP + 2 H+ + NMN  (cytosol)
   Genes: k141_29_53 or k141_8_77

63. Nicotinamide-nucleotide adenylyltransferase (NMNAT), EC 2.7.7.1, 2.7.7.18
   ATP + H+ + NMN → NAD+ + Diphosphate  (cytosol)
   Genes: k141_17_53

64. NAD kinase (NADK), EC 2.7.1.23
   ATP + NAD+ → ADP + H+ + NADP+  (cytosol)
   Genes: k141_17_65

65. NAD synthase (nh3) (NADS1), EC 6.3.1.5, 6.3.5.1
   ATP + Deamino-NAD+ + Ammonium → AMP + H+ + NAD+ + Diphosphate  (cytosol)
   Genes: k141_37_11

66. Nicotinic acid mononucleotide pyrophosphorylase (NAMNPP), EC 6.3.4.21
   ATP + H2O + Nicotinate + 5-Phospho-alpha-D-ribose 1-diphosphate → ADP + Nicotinate D-ribonucleotide + Phosphate + Diphosphate  (cytosol)
   Genes: k141_25_40

67. Naphthoate synthase (NPHS), EC 4.1.3.36
   O-Succinylbenzoyl-CoA → CoA + 1,4-Dihydroxy-2-naphthoate  (cytosol)

68. PDBL_3
   Dihydroxyacetone phosphate + L-Glutamine + D-Ribulose 5-phosphate → L-Glutamate + 3 H2O + H+ + Phosphate + Pyridoxal 5'-phosphate  (cytosol)
   Genes: k141_17_166 and k141_17_167

69. PDBL_4
   Dihydroxyacetone phosphate + L-Glutamine + Alpha-D-Ribose 5-phosphate → L-Glutamate + 3 H2O + H+ + Phosphate + Pyridoxal 5'-phosphate  (cytosol)
   Genes: k141_17_166 and k141_17_167

70. Phosphopantothenoylcysteine decarboxylase (PPCDC), EC 4.1.1.36
   N-((R)-4-Phosphopantothenoyl)-L-cysteine + H+ → CO2 + Pantetheine 4'-phosphate  (cytosol)

71. Pantetheine-phosphate adenylyltransferase (PTPATi), EC 2.7.7.3
   ATP + H+ + Pantetheine 4'-phosphate → Dephospho-CoA + Diphosphate  (cytosol)
   Genes: k141_17_15 or k141_25_45

72. Dephospho-CoA kinase (DPCOAK), EC 2.7.1.24
   ATP + Dephospho-CoA → ADP + CoA + H+  (cytosol)
   Genes: k141_17_15

73. Riboflavin kinase (RBFK), EC 2.7.1.26
   ATP + Riboflavin C17H20N4O6 → ADP + FMN C17H19N4O9P + H+  (cytosol)
   Genes: k141_50_20

74. FMN adenylyltransferase (FMNAT), EC 2.7.7.2
   ATP + FMN C17H19N4O9P + H+ → FAD + Diphosphate  (cytosol)
   Genes: k141_50_20

75. FMN reductase (FMNRx), EC 1.5.1.-, 1.5.1.36, 1.5.1.39, 1.5.1.41, 1.5.1.42
   FMN C17H19N4O9P + H+ + NADH → Reduced FMN + NAD+  (cytosol)

76. MNXR18583 (DMBI)
   Reduced FMN + NADH + O2 ⇌ H+ + Barbiturate + 5,6-Dimethylbenzimidazole + D-Erythrose 4-phosphate + H2O + NAD+  (cytosol)

77. Erythrose 4-phosphate dehydrogenase (E4PD), EC 1.2.1.72
   D-Erythrose 4-phosphate + H2O + NAD+ ⇌ 4-Phospho-D-erythronate + 2 H+ + NADH  (cytosol)
   Genes: k141_60_87

78. Erythronate 4-phosphate (4per) dehydrogenase (PERD), EC 1.1.1.290
   4-Phospho-D-erythronate + NAD+ ⇌ H+ + NADH + 2-Oxo-3-hydroxy-4-phosphobutanoate  (cytosol)
   Genes: k141_60_139

79. FMN reductase (FMNRx2), EC 1.5.1.-, 1.5.1.38, 1.5.1.39
   FMN C17H19N4O9P + H+ + NADPH → Reduced FMN + NADP+  (cytosol)

80. Tyrosine lyase (TYRL), EC 4.1.99.19
   S-Adenosyl-L-methionine + NADPH + L-Tyrosine → P-Cresol + 5'-Deoxyadenosine + Dehydroglycine + H+ + L-Methionine + NADP+  (cytosol)
   Genes: k141_17_78

81. 5'-deoxyadenosine nuclosidase (5DOAN)
   5'-Deoxyadenosine + H2O → 5'-deoxyribose + Adenine  (cytosol)
   Genes: k141_1_182

82. 3-methyl-2-oxobutanoate hydroxymethyltransferase (MOHMT), EC 2.1.2.11
   3-Methyl-2-oxobutanoate + H2O + 5,10-Methylenetetrahydrofolate → 2-Dehydropantoate + 5,6,7,8-Tetrahydrofolate  (cytosol)

83. 2-dehydropantoate 2-reductase (DPR), EC 1.1.1.169
   2-Dehydropantoate + H+ + NADPH → NADP+ + (R)-Pantoate  (cytosol)
   Genes: k141_10_56 or k141_10_57

84. Pantothenate synthase (PANTS), EC 6.3.2.1
   Beta-Alanine + ATP + (R)-Pantoate → AMP + H+ + (R)-Pantothenate + Diphosphate  (cytosol)
   Genes: k141_59_98

85. Pantothenate kinase (PNTK), EC 2.7.1.33
   ATP + (R)-Pantothenate → D-4'-Phosphopantothenate + ADP + H+  (cytosol)
   Genes: k141_17_186

86. Pyridoxine 5-phosphate phosphatase (PDXPP), EC 3.1.3.74
   H2O + Pyridoxine 5'-phosphate → Phosphate + Pyridoxine  (cytosol)
   Genes: k141_48_22

87. Pyridoxine kinase (PYDXNK), EC 2.7.1.35
   ATP + Pyridoxine → ADP + H+ + Pyridoxine 5'-phosphate  (cytosol)
   Genes: k141_37_31